Phenylalanine metabolism in Salmonella enterica subsp enterica serovar Newport str CVM 22425
Subsystem of AGORA2 Salmonella enterica subsp enterica serovar Newport str CVM 22425, a genome-scale metabolic model of Salmonella enterica subsp enterica serovar Newport str CVM 22425, version 2.01. It holds 20 reactions and 32 genes.

- D-Erythrose 4-phosphate + H2O + Phosphoenolpyruvate -> 2-Dehydro-3-deoxy-D-arabino-heptonate 7-phosphate + phosphate in the cytosol. 3-deoxy-D-arabino-heptulosonate 7-phosphate synthetase (EC 4.1.2.15), encoded by (SEEN425_RS02865 or SEEN425_RS06485 or SEEN425_RS13695) and unknown genes.
- 2-Dehydro-3-deoxy-D-arabino-heptonate 7-phosphate -> 3-Dehydroquinate + phosphate in the cytosol. 3-dehydroquinate synthase (EC 4.2.3.4), encoded by WP_000439824.1 or SEEN425_RS17780.
- 3-Dehydroquinate -> 3-Dehydroshikimate + H2O in the cytosol. 3-dehydroquinate dehydratase, irreversible (EC 4.2.1.10), encoded by SEEN425_RS06540.
- 3-Dehydroshikimate + H+ + NADPH <-> NADP+ + Shikimate in the cytosol. shikimate dehydrogenase (EC 1.1.1.25), encoded by SEEN425_RS17340 or SEEN425_RS06545 or WP_000166711.1 or SEEN425_RS19675 or WP_000451198.1 or WP_000383488.1.
- NAD+ + Shikimate <-> 3-Dehydroshikimate + H+ + NADH in the cytosol. shikimate:NAD+ 3-oxidoreductase, encoded by WP_000383488.1.
- ATP + Shikimate -> ADP + H+ + Shikimate 5-phosphate in the cytosol. shikimate kinase (EC 2.7.1.71), encoded by 796730.3.2295_3.peg or 796730.3.644_1.peg.
- Phosphoenolpyruvate + Shikimate 5-phosphate <-> 5-O-(1-Carboxyvinyl)-3-phosphoshikimate + phosphate in the cytosol. 3-phosphoshikimate 1-carboxyvinyltransferase (EC 2.5.1.19), encoded by 796730.3.90_6.peg.
- 5-O-(1-Carboxyvinyl)-3-phosphoshikimate -> chorismate + phosphate in the cytosol. chorismate synthase (EC 4.2.3.5), encoded by 796730.3.430.peg.
- chorismate -> Prephenate in the cytosol. chorismate mutase (EC 5.4.99.5), encoded by 796730.3.4727_10_23.peg or 796730.3.4729_10_13.peg.
- L-Arogenate + 2-Oxoglutarate <-> L-glutamate + Prephenate in the cytosol. L-arogenate aminotransferase, encoded by SEEN425_RS16425 or WP_001520281.1.
- 2-Oxoglutarate + L-phenylalanine <-> L-glutamate + keto-phenylpyruvate in the cytosol. Phenylalanine Transaminase (EC 2.6.1.1, 2.6.1.42, 2.6.1.5, 2.6.1.57, 2.6.1.58, 2.6.1.9), encoded by 796730.3.2886_21.peg or 796730.3.3378_16.peg or 796730.3.3791_20.peg or 796730.3.4651_21.peg or 796730.3.70_21.peg.
- L-Arogenate + Oxaloacetate <-> L-aspartate + Prephenate in the cytosol. L-arogenate:2-oxoglutarate aminotransferase (EC 2.6.1.57), encoded by 796730.3.2886_21.peg or 796730.3.3378_16.peg or 796730.3.3791_20.peg or 796730.3.4651_21.peg or 796730.3.70_21.peg.
- H+ + Prephenate -> CO2 + H2O + keto-phenylpyruvate in the cytosol. prephenate dehydratase (EC 4.2.1.51), encoded by 796730.3.4729_10_13.peg.
- NADP+ + Quinate <-> 3-Dehydroquinate + H+ + NADPH in the cytosol. L-quinate:NADP+ 3-oxidoreductase, encoded by WP_000383488.1.
- NAD+ + Quinate <-> 3-Dehydroquinate + H+ + NADH in the cytosol. Quinate:NAD+ 5-oxidoreductase, encoded by WP_000383488.1.
- H2O + 2-Hydroxy-6-oxonona-2,4-diene-1,9-dioate -> H+ + 2-Oxopent-4-enoate + Succinate in the cytosol. 2-hydroxy-6-ketonona-2,4-dienedioic acid hydrolase (EC 3.7.1.-), encoded by WP_001098927.1 or SEEN425_RS10235.
- H2O + 2-hydroxy-6-ketononatrienedioate -> Fumarate + H+ + 2-Oxopent-4-enoate in the cytosol. 2-hydroxy-6-ketononotrienedioate hydrolase (EC 3.7.1.14), encoded by WP_001098927.1 or SEEN425_RS10235.
- H+ + L-phenylalanine -> CO2 + 2-phenylethanamine in the cytosol. L-Phenylalanine Carboxy-Lyase (EC 4.1.1.28, 4.1.1.53), encoded by SEEN425_RS21185 or WP_001005548.1.
- H2O + O2 + 2-phenylethanamine -> Hydrogen peroxide + Ammonium + phenylacetaldehyde in the cytosol. Phenethylamine Oxidase (EC 1.4.3.21, 1.4.3.4, 1.4.3.6), encoded by WP_001094307.1.
- L-phenylalanine <-> trans-Cinnamate + Ammonium in the cytosol. L-Phenylalanine ammonia-lyase, encoded by WP_001095242.1 or SEEN425_RS03340.